25571 (SBRG/Pseudomonas_putida_GEMs): Histidine metabolism
Organism: an organism or community that the file does not name
18 reactions and 17 genes.
The model file names no subsystems; reactions are grouped by the subsystem or pathway that their identifiers have in BiGG, VMH, KEGG or MetaCyc, so a group may be only a fragment of its pathway.

1. phosphoribosylpyrophosphate synthetase, EC 2.7.6.1
   ATP + Alpha-D-Ribose 5-phosphate <=> AMP + H+ + 5-Phospho-alpha-D-ribose 1-diphosphate  (cytosol)
   Genes: PP_0722

2. ATP phosphoribosyltransferase, EC 2.4.2.17
   ATP + 5-Phospho-alpha-D-ribose 1-diphosphate => Diphosphate + 1-(5-Phosphoribosyl)-ATP  (cytosol)
   Genes: PP_0965 and PP_4890

3. phosphoribosyl ATP pyrophosphatase, EC 3.6.1.31
   H2O + 1-(5-Phosphoribosyl)-ATP => H+ + Diphosphate + 1-(5-Phosphoribosyl)-AMP  (cytosol)
   Genes: PP_5015

4. phosphoribosyl AMP cyclohydrolase, EC 3.5.4.19
   H2O + 1-(5-Phosphoribosyl)-AMP => 1-(5-Phosphoribosyl)-5-[(5-phosphoribosylamino)methylideneamino]imidazole-4-carboxamide  (cytosol)
   Genes: PP_5014

5. 1 5 phosphoribosyl 5 5 phosphoribosylamino methylideneamino imidazole 4 carboxamide isomerase, EC 5.3.1.16
   1-(5-Phosphoribosyl)-5-[(5-phosphoribosylamino)methylideneamino]imidazole-4-carboxamide <=> 5-[(5-phospho-1-deoxyribulos-1-ylamino)methylideneamino]-1-(5-phosphoribosyl)imidazole-4-carboxamide  (cytosol)
   Genes: 12633_00322

6. Imidazole glycerol 3 phosphate synthase, EC 2.4.2.-, 4.1.3.-, 4.3.2.
   L-Glutamine + 5-[(5-phospho-1-deoxyribulos-1-ylamino)methylideneamino]-1-(5-phosphoribosyl)imidazole-4-carboxamide => 5-Amino-1-(5-Phospho-D-ribosyl)imidazole-4-carboxamide + D-erythro-1-(Imidazol-4-yl)glycerol 3-phosphate + L-Glutamate + H+  (cytosol)
   Genes: PP_0293 and PP_0290

7. imidazoleglycerol phosphate dehydratase, EC 4.2.1.19
   D-erythro-1-(Imidazol-4-yl)glycerol 3-phosphate => H2O + 3-(Imidazol-4-yl)-2-oxopropyl phosphate  (cytosol)
   Genes: PP_0289

8. histidinol phosphate transaminase, EC 2.6.1.9
   L-Glutamate + 3-(Imidazol-4-yl)-2-oxopropyl phosphate => 2-Oxoglutarate + L-Histidinol phosphate  (cytosol)
   Genes: PP_0967

9. histidinol phosphatase, EC 3.1.3.15
   H2O + L-Histidinol phosphate => L-Histidinol + Phosphate  (cytosol)
   Genes: PP_0059

10. histidinol dehydrogenase, EC 1.1.1.23
   H2O + L-Histidinol + 2 NAD+ => 3 H+ + L-Histidine + 2 NADH  (cytosol)
   Genes: PP_0966

11. histidase, EC 4.3.1.3
   L-Histidine => Ammonium + Urocanate  (cytosol)
   Genes: PP_5032

12. urocanase, EC 4.2.1.49
   H2O + Urocanate => 4-Imidazolone-5-propanoate  (cytosol)
   Genes: PP_5033

13. imidazolonepropionase, EC 3.5.2.7
   4-Imidazolone-5-propanoate + H2O => N-Formimidoyl-L-glutamate + H+  (cytosol)
   Genes: 12633_05152

14. N formimino L glutamate inimohydrolase, EC 3.5.3.13
   N-Formimidoyl-L-glutamate + H2O + H+ => N-Formyl-L-glutamate + Ammonium  (cytosol)
   Genes: PP_5036

15. N Formyl L glutamate amidohydrolase, EC 3.5.1.68
   N-Formyl-L-glutamate + H2O => Formate + L-Glutamate  (cytosol)
   Genes: PP_5029

16. Histidinol dehydrogenase, cytosol, EC 1.1.1.23
   H2O + L-Histidinol + 2 NAD+ => 3 H+ + L-Histidine + 2 NADH  (cytosol)
   Genes: PP_0966

17. 1-(5-phosphoribosyl)-5-[(5-phosphoribosylamino)methylideneamino]imidazole-4-carboxamide isomerase,, EC 5.3.1.16
   1-(5-Phosphoribosyl)-5-[(5-phosphoribosylamino)methylideneamino]imidazole-4-carboxamide => 5-[(5-phospho-1-deoxyribulos-1-ylamino)methylideneamino]-1-(5-phosphoribosyl)imidazole-4-carboxamide  (cytosol)
   Genes: PP_0293

18. Phosphoribosyl-AMP cyclohydrolase,, EC 3.5.4.19
   H2O + 1-(5-Phosphoribosyl)-AMP => 1-(5-Phosphoribosyl)-5-[(5-phosphoribosylamino)methylideneamino]imidazole-4-carboxamide  (cytosol)
   Genes: PP_5014

Genes: PP_0965, PP_4890, PP_5036, PP_5032, PP_0966, PP_0059, PP_0967, PP_0293, PP_0290, PP_0289, 12633_05152, PP_5029, PP_5014, PP_5015, 12633_00322, PP_0722, PP_5033